spermidine hydroxycinnamic acid conjugates biosynthesis in an organism or community that the file does not name
Subsystem of metaCycRxns (SysBioChalmers/RAVEN), a genome-scale metabolic model of an organism or community that the file does not name. It holds 7 reactions.

reaction | equation | compartment | EC | gene rule | PMID
RXN-11259 | 3 Feruloyl-CoA + Spermidine → 3 CoA + N1,N5,N10-Triferuloyl spermidine + 3 H+ | several | - | - | -
RXN-11262 | N1,N5,N10-Triferuloyl spermidine + 3 O2 + 3 Red-NADPH-Hemoprotein-Reductases → N1,N5,N10-Tri-(hydroxyferuloyl)-spermidine + 3 Flavin + 3 H2O | several | - | - | -
RXN-11263 | N1,N5,N10-Tri-(hydroxyferuloyl)-spermidine + S-Adenosyl-L-methionine → S-Adenosyl-homocysteine + N',N''-bis(5-hydroxyferuloyl)-N'''-sinapoylspermidine + H+ | several | - | - | -
RXN-11258 | 3 Caffeoyl-CoA + Spermidine → 3 CoA + N1,N5,N10-Tricaffeoyl spermidine + 3 H+ | several | - | - | -
RXN-11261 | N1,N5,N10-Tricaffeoyl spermidine + 3 S-Adenosyl-L-methionine → 3 S-Adenosyl-homocysteine + N1,N5,N10-Triferuloyl spermidine + 3 H+ | several | - | - | -
R08983 | 3 4-Coumaroyl-CoA + Spermidine → 3 CoA + N1,N5,N10-Tricoumaroyl spermidine + 3 H+ | several | - | - | -
RXN-11260 | N1,N5,N10-Tricoumaroyl spermidine + 3 O2 + 3 Red-NADPH-Hemoprotein-Reductases → N1,N5,N10-Tricaffeoyl spermidine + 3 Flavin + 3 H2O | several | - | - | -